One subsystem of GCA_002222615.2 (dienerlab/2026_strain_course), a genome-scale metabolic model of an organism or community that the file does not name: 7 reactions and 1 gene.

- Fumarate + Menaquinol 8 → Succinate + Menaquinone 8 in the cytosol. fumarate reductase (EC 1.3.5.1), encoded by CP022412_2_705.
- Succinate + Ubiquinone-8 → Fumarate + Ubiquinol-8 in the cytosol. fumarate reductase complex (i.e. FRD, involved in anaerobic respiration, repressed in aerobic respiration) (EC 1.3.5.1), encoded by CP022412_2_705.
- Fumarate + 2-Demethylmenaquinol 8 → Succinate + 2-Demethylmenaquinone 8 in the cytosol. fumarate reductase (EC 1.3.5.1), encoded by CP022412_2_705.
- Succinate + Ubiquinone-6 → Fumarate + Ubiquinol-6 in the cytosol. Succinic dehydrogenase (EC 1.3.5.1), encoded by CP022412_2_705.
- Fumarate + Menaquinol6 → Succinate + Menaquinone6 in the cytosol. fumarate reductase (EC 1.3.5.1), encoded by CP022412_2_705.
- Fumarate [cytosol] + mql7 [extracellular space] ⇌ Succinate [cytosol] + Menaquinone 7 [extracellular space]. succinate dehydrogenase (menaquinol 7:0 proton) (EC 1.3.5.1), encoded by CP022412_2_705.
- Fumarate [cytosol] + methymenaquinol 7 [extracellular space] → Succinate [cytosol] + methylmenaquinone 7 [extracellular space]. succinate dehydrogenase (methylmenaquinol 7: 0proton) (EC 1.3.5.1), encoded by CP022412_2_705.

Subsystem: succinate to chytochrome c oxidase via cytochrome c6